Cell Wall/Membrane/Envelope Metabolism in an organism or community that the file does not name
Subsystem of SRR9275364.asm1 (Gibbons-Lab/2021_microbiome_course_data), a genome-scale metabolic model of an organism or community that the file does not name. It holds 3 reactions and 2 genes.
The model file names no subsystems; reactions are grouped by the subsystem or pathway that their identifiers have in BiGG, VMH, KEGG or MetaCyc, so a group may be only a fragment of its pathway.

- N-Acetyl-D-glucosamine 1-phosphate + UTP + H+ → Diphosphate + UDP-N-acetyl-D-glucosamine in the cytosol. UDP-N-acetylglucosamine diphosphorylase, encoded by k141_37_69.
- Phosphoenolpyruvate + UDP-N-acetyl-D-glucosamine → Phosphate + UDP-N-acetyl-3-O-(1-carboxyvinyl)-D-glucosamine in the cytosol. UDP-N-acetylglucosamine 1-carboxyvinyltransferase, encoded by k141_35_74.
- Undecaprenyl-diphospho-N-acetylmuramoyl-L-alanyl-gamma-D-glutamyl-L-lysyl-D-alanyl-D-alanine + UDP-N-acetyl-D-glucosamine ⇌ Undecaprenyl-diphospho-N-acetylmuramoyl-(N-acetylglucosamine)-L-alanyl-gamma-D-glutamyl-L-lysyl-D-alanyl-D-alanine + UDP + H+ in the cytosol. UDP-N-acetylglucosamine-N-acetylmuramyl-(pentapeptide)pyrophosphoryl-undecaprenol N-acetylglucosamine transferase, no gene assigned.

Genes: k141_35_74, k141_37_69